Reactions with no subsystem in Psychrobacter cryohalolentis (part 1 of 3)
Subsystem of Psychrobacter_cryohalolentis_S28_bc23_testmultiplegenomes (TheMEMOLab/SalmonMicrobialGenomeAtlas_SMGA), a genome-scale metabolic model of Psychrobacter cryohalolentis. It holds 295 reactions and 206 genes.

1. polyphosphate kinase, EC 2.7.4.1
   ATP + H+ + Diphosphate ⇌ ADP + Inorganic triphosphate  (cytosol)
   Genes: Psychrobacter_cryohalolentis_S28_bc23__testmultiplegenomes.RAST.CDS.2039

2. adenylate kinase Inorganic triphosphate
   AMP + Inorganic triphosphate ⇌ ADP + Diphosphate  (cytosol)
   Genes: Psychrobacter_cryohalolentis_S28_bc23__testmultiplegenomes.RAST.CDS.1877

3. R_rxn42230, EC 2.5.1.17
   2 ATP + Reduced-Flavoproteins + 2 Cbi(II) ⇌ 3 H+ + 2 Inorganic triphosphate + 2 Adenosyl cobinamide + Oxidized-Flavoproteins  (cytosol)
   Genes: Psychrobacter_cryohalolentis_S28_bc23__testmultiplegenomes.RAST.CDS.1117 or Psychrobacter_cryohalolentis_S28_bc23__testmultiplegenomes.RAST.CDS.871

4. D glucose 6 phosphate aldose ketose isomerase, EC 5.3.1.9
   D-Glucose 6-phosphate ⇌ D-Fructose 6-phosphate  (cytosol)
   Genes: Psychrobacter_cryohalolentis_S28_bc23__testmultiplegenomes.RAST.CDS.122

5. Cystathionine L homocysteine lyase deaminating, EC 4.4.1.8
   H2O + L-Cystathionine → Pyruvate + Ammonium + L-Homocysteine  (cytosol)
   Genes: Psychrobacter_cryohalolentis_S28_bc23__testmultiplegenomes.RAST.CDS.12

6. Dihydrolipoamide NAD plus oxidoreductase, EC 1.8.1.4
   NAD+ + Dihydrolipoamide ⇌ H+ + NADH + Lipoamide  (cytosol)
   Genes: Psychrobacter_cryohalolentis_S28_bc23__testmultiplegenomes.RAST.CDS.117 or Psychrobacter_cryohalolentis_S28_bc23__testmultiplegenomes.RAST.CDS.840

7. 3 Hydroxy 2 methylpropanoate NAD plus oxidoreductase, EC 1.1.1.31
   NAD+ + 3-Hydroxy-2-methylpropanoate ⇌ H+ + NADH + 2-Methyl-3-oxopropanoate  (cytosol)
   Genes: (Psychrobacter_cryohalolentis_S28_bc23__testmultiplegenomes.RAST.CDS.1677 or Psychrobacter_cryohalolentis_S28_bc23__testmultiplegenomes.RAST.CDS.1356 or Psychrobacter_cryohalolentis_S28_bc23__testmultiplegenomes.RAST.CDS.2405) or Psychrobacter_cryohalolentis_S28_bc23__testmultiplegenomes.RAST.CDS.1638

8. 2 Methyl 3 oxopropanoate NAD plus oxidoreductase CoA propanoylating, EC 1.2.1.27
   NAD+ + CoA + 2-Methyl-3-oxopropanoate ⇌ CO2 + NADH + Propanoyl-CoA  (cytosol)
   Genes: Psychrobacter_cryohalolentis_S28_bc23__testmultiplegenomes.RAST.CDS.1642

9. Branched chain acyl CoA dehydrogenase, EC 1.3.99.12
   FADH2 + Trans-2-Methylbut-2-enoyl-CoA → H+ + FAD + 2-Methylbutanoyl-CoA  (cytosol)
   Genes: Psychrobacter_cryohalolentis_S28_bc23__testmultiplegenomes.RAST.CDS.1641

10. O Succinylbenzoyl CoA 1 4 dihydroxy 2 naphthoate lyase, EC 4.1.3.36
   O-Succinylbenzoyl-CoA → CoA + 1,4-Dihydroxy-2-naphthoate  (cytosol)
   Genes: unknown gene

11. S 2 Aceto 2 hydroxybutanoate pyruvate lyase carboxylating, EC 2.2.1.6
   Hydroxy ethyl Thiamin diphosphate + 2-Oxobutanoate ⇌ Thiamine diphosphate + (S)-2-Aceto-2-hydroxybutanoate  (cytosol)
   Genes: Psychrobacter_cryohalolentis_S28_bc23__testmultiplegenomes.RAST.CDS.586 and Psychrobacter_cryohalolentis_S28_bc23__testmultiplegenomes.RAST.CDS.587

12. GramNegativeBiomass auto biomass
   40.1102 ATP + 35.5403 H2O + 0.00280616 Thiamine diphosphate + 0.00280616 Riboflavin + 0.00280616 Fe2+ + 0.00280616 Iron (Fe3+) + 0.00280616 NAD+ + 0.00280616 NADP+ + 0.219088 L-Glutamate + 0.219088 L-Glutamine + 0.00280616 Reduced glutathione + 0.00280616 CoA + 0.0908319 UTP + 0.00280616 FMN + 0.00280616 FAD + 0.00280616 Pyridoxal 5'-phosphate + 0.127801 L-Methionine + 0.00280616 S-Adenosyl-L-methionine + 0.179456 L-Serine + 0.427934 L-Alanine + 0.00280616 Protoheme + 0.135407 GTP + 0.200831 L-Aspartate + 0.50987 Glycine + 0.00280616 UDP-N-acetyl-D-glucosamine + 0.285438 L-Lysine + 0.200831 L-Asparagine + 0.0841036 CTP + 0.00280616 Sulfate + 0.246697 L-Arginine + 0.00280616 Putrescine + 0.184355 L-Proline + 0.0472019 L-Tryptophan + 0.154519 L-Phenylalanine + 0.120677 L-Tyrosine + 0.0761465 L-Cysteine + 0.00280616 5,6,7,8-Tetrahydrofolate + 0.00280616 10-Formyltetrahydrofolate + 0.00280616 5-Methyltetrahydrofolate + 0.211073 L-Threonine + 0.00280616 Biotin + 0.375389 L-Leucine + 0.0184573 DATP + 0.0792636 L-Histidine + 0.352233 L-Valine + 0.00280616 Adenosylcobalamin + 0.0135866 DGTP + 0.0184573 DTTP + 0.241799 L-Isoleucine + 0.0135866 DCTP + 0.00280616 Siroheme + 0.0250106 Undecaprenyl diphosphate + 0.00280616 Zinc + 0.00280616 Spermidine + 0.00280616 Potassium + 0.00280616 ACP + 0.00280616 Calcium + 0.00280616 Copper + 0.00280616 Magnesium + 0.00280616 Manganese + 0.00280616 Chloride + 0.00280616 Co2+ + 0.00280616 Ubiquinone-8 + 0.00280616 Menaquinone 8 + 0.00280616 2-Demethylmenaquinone 8 + 0.0250106 Core oligosaccharide lipid A + 0.0311453 Phosphatidylglycerol (dioctadecanoyl, n-C18:0) + 0.0311453 Phosphatidylethanolamine (dioctadecanoyl, n-C18:0) + 0.0250106 PGP + 0.0311453 Cardiolipin (tetraoctadecanoyl, n-C18:0) + proteinsynth + dnarep + rnatrans → 40 H+ + 40 ADP + 39.9972 Phosphate + Biomass: total + 0.484606 Diphosphate + 0.00280616 5,6-Dimethylbenzimidazole + 0.00280616 Cobinamide + 0.00280616 Apoprotein + 0.0250106 PGPm1  (cytosol)

13. Peptidoglycan subunit synthesis
   Undecaprenyl-diphospho-N-acetylmuramoyl-(N-acetylglucosamine)-L-ala-D-glu-meso-2,6-diaminopimeloyl-D-ala-D-ala + PGPm1 ⇌ Undecaprenyl diphosphate + PGP  (cytosol)
   Genes: Psychrobacter_cryohalolentis_S28_bc23__testmultiplegenomes.RAST.CDS.1782 or Psychrobacter_cryohalolentis_S28_bc23__testmultiplegenomes.RAST.CDS.2348

14. ATP L selenomethione S adenosyltransferase, EC 2.5.1.6
   ATP + H2O + Selenomethionine → H+ + Phosphate + Diphosphate + Se-Adenosylselenomethionine  (cytosol)
   Genes: Psychrobacter_cryohalolentis_S28_bc23__testmultiplegenomes.RAST.CDS.923

15. Undecaprenyl diphospho N acetylmuramoyl N acetylglucosamine, EC 6.3.1.2
   ATP + Ammonium + Undecaprenyl-diphospho-N-acetylmuramoyl-(N-acetylglucosamine)-L-alanyl-D-glutamyl-L-lysyl-D-alanyl-D-alanine → H+ + ADP + Phosphate + Undecaprenyl-diphospho-N-acetylmuramoyl-(N-acetylglucosamine)-L-alanyl-D-glutaminyl-L-lysyl-D-alanyl-D-alanine  (cytosol)
   Genes: Psychrobacter_cryohalolentis_S28_bc23__testmultiplegenomes.RAST.CDS.1558

16. Undecaprenyl diphospho N acetylmuramoyl N acetylglucosamine, EC 6.3.1.2
   ATP + Ammonium + Undecaprenyl-diphospho-N-acetylmuramoyl-(N-acetylglucosamine)-L-ala-D-glu-meso-2,6-diaminopimeloyl-D-ala-D-ala → H+ + ADP + Phosphate + Undecaprenyl-diphospho-N-acetylmuramoyl-(N-acetylglucosamine)-L-alanyl-D-glutaminyl-meso-2,6-diaminopimeloyl-D-alanyl-D-alanine  (cytosol)
   Genes: Psychrobacter_cryohalolentis_S28_bc23__testmultiplegenomes.RAST.CDS.1558

17. nitric oxide NADPH2 oxygen oxidoreductase, EC 1.14.12.17
   2 O2 + NADH + 2 Nitric oxide → H+ + NAD+ + 2 Nitrate  (cytosol)
   Genes: Psychrobacter_cryohalolentis_S28_bc23__testmultiplegenomes.RAST.CDS.783

18. nitric oxide NADPH2 oxygen oxidoreductase, EC 1.14.12.17
   2 O2 + NADPH + 2 Nitric oxide → H+ + NADP+ + 2 Nitrate  (cytosol)
   Genes: Psychrobacter_cryohalolentis_S28_bc23__testmultiplegenomes.RAST.CDS.783

19. R06063
   H2O + 5-Hydroxyisourate → H+ + CO2 + alltn_R  (cytosol)
   Genes: unknown gene

20. R06064
   H2O + 5-Hydroxyisourate → H+ + CO2 + Allantoin  (cytosol)
   Genes: unknown gene

21. menaquinone biosynthesis protein related, EC 2.5.1.64, 4.1.1.71, 4.1.3.-
   H+ + 2-Oxoglutarate + Isochorismate → Pyruvate + CO2 + 2-Succinyl-6-hydroxy-2,4-cyclohexadiene-1-carboxylate  (cytosol)
   Genes: unknown gene

22. FACOAL140ISO, EC 6.2.1.3
   ATP + CoA + Fatty acid (Iso-C14:0) → Diphosphate + AMP + itdcoa  (cytosol)
   Genes: Psychrobacter_cryohalolentis_S28_bc23__testmultiplegenomes.RAST.CDS.1314 or Psychrobacter_cryohalolentis_S28_bc23__testmultiplegenomes.RAST.CDS.1315 or Psychrobacter_cryohalolentis_S28_bc23__testmultiplegenomes.RAST.CDS.2328 or Psychrobacter_cryohalolentis_S28_bc23__testmultiplegenomes.RAST.CDS.2327

23. isotetradecanoyl glycerol 3 phosphate O acyltransferase, EC 2.3.1.15
   Glycerol 3-phosphate + itdcoa → CoA + 1itdecg3p  (cytosol)
   Genes: Psychrobacter_cryohalolentis_S28_bc23__testmultiplegenomes.RAST.CDS.149

24. FACOAL150anteiso, EC 6.2.1.3
   ATP + CoA + Fatty acid (Anteiso-C15:0) → Diphosphate + AMP + aipdcoa  (cytosol)
   Genes: Psychrobacter_cryohalolentis_S28_bc23__testmultiplegenomes.RAST.CDS.1315 or Psychrobacter_cryohalolentis_S28_bc23__testmultiplegenomes.RAST.CDS.2327 or Psychrobacter_cryohalolentis_S28_bc23__testmultiplegenomes.RAST.CDS.2328 or Psychrobacter_cryohalolentis_S28_bc23__testmultiplegenomes.RAST.CDS.1314

25. anteisopentadecanoyl glycerol 3 phosphate O acyltransferase, EC 2.3.1.15
   Glycerol 3-phosphate + aipdcoa → CoA + 1aipdecg3p  (cytosol)
   Genes: Psychrobacter_cryohalolentis_S28_bc23__testmultiplegenomes.RAST.CDS.149

26. FACOAL150ISO, EC 6.2.1.3
   ATP + CoA + Fatty acid (Iso-C15:0) → Diphosphate + AMP + ipdcoa  (cytosol)
   Genes: Psychrobacter_cryohalolentis_S28_bc23__testmultiplegenomes.RAST.CDS.1314 or Psychrobacter_cryohalolentis_S28_bc23__testmultiplegenomes.RAST.CDS.2327 or Psychrobacter_cryohalolentis_S28_bc23__testmultiplegenomes.RAST.CDS.2328 or Psychrobacter_cryohalolentis_S28_bc23__testmultiplegenomes.RAST.CDS.1315

27. isopentadecanoyl glycerol 3 phosphate O acyltransferase, EC 2.3.1.15
   Glycerol 3-phosphate + ipdcoa → CoA + 1ipdecg3p  (cytosol)
   Genes: Psychrobacter_cryohalolentis_S28_bc23__testmultiplegenomes.RAST.CDS.149

28. FACOAL160ISO, EC 6.2.1.3
   ATP + CoA + Fatty acid (iso-C16:0) → Diphosphate + AMP + ihdcoa  (cytosol)
   Genes: Psychrobacter_cryohalolentis_S28_bc23__testmultiplegenomes.RAST.CDS.1315 or Psychrobacter_cryohalolentis_S28_bc23__testmultiplegenomes.RAST.CDS.2327 or Psychrobacter_cryohalolentis_S28_bc23__testmultiplegenomes.RAST.CDS.2328 or Psychrobacter_cryohalolentis_S28_bc23__testmultiplegenomes.RAST.CDS.1314

29. isohexadecanoyl glycerol 3 phosphate O acyltransferase, EC 2.3.1.15
   Glycerol 3-phosphate + ihdcoa → CoA + 1ihdecg3p  (cytosol)
   Genes: Psychrobacter_cryohalolentis_S28_bc23__testmultiplegenomes.RAST.CDS.149

30. FACOAL170anteiso, EC 6.2.1.3
   ATP + CoA + Fatty acid (Anteiso-C17:0) → Diphosphate + AMP + aihpdcoa  (cytosol)
   Genes: Psychrobacter_cryohalolentis_S28_bc23__testmultiplegenomes.RAST.CDS.2328 or Psychrobacter_cryohalolentis_S28_bc23__testmultiplegenomes.RAST.CDS.2327 or Psychrobacter_cryohalolentis_S28_bc23__testmultiplegenomes.RAST.CDS.1315 or Psychrobacter_cryohalolentis_S28_bc23__testmultiplegenomes.RAST.CDS.1314

31. anteisoheptadecanoyl glycerol 3 phosphate O acyltransferase, EC 2.3.1.15
   Glycerol 3-phosphate + aihpdcoa → CoA + 1aihpdecg3p  (cytosol)
   Genes: Psychrobacter_cryohalolentis_S28_bc23__testmultiplegenomes.RAST.CDS.149

32. FACOAL170ISO, EC 6.2.1.3
   ATP + CoA + Fatty acid (Iso-C17:0) → Diphosphate + AMP + ihpdcoa  (cytosol)
   Genes: Psychrobacter_cryohalolentis_S28_bc23__testmultiplegenomes.RAST.CDS.1314 or Psychrobacter_cryohalolentis_S28_bc23__testmultiplegenomes.RAST.CDS.2327 or Psychrobacter_cryohalolentis_S28_bc23__testmultiplegenomes.RAST.CDS.2328 or Psychrobacter_cryohalolentis_S28_bc23__testmultiplegenomes.RAST.CDS.1315

33. isoheptadecanoyl glycerol 3 phosphate O acyltransferase, EC 2.3.1.15
   Glycerol 3-phosphate + ihpdcoa → CoA + 1ihpdecg3p  (cytosol)
   Genes: Psychrobacter_cryohalolentis_S28_bc23__testmultiplegenomes.RAST.CDS.149

34. 2C methyl D erythritol 2 4 cyclodiphosphate dehydratase
   H+ + NADH + 2-C-methyl-D-erythritol 2,4-cyclodiphosphate → H2O + NAD+ + 1-hydroxy-2-methyl-2-(E)-butenyl 4-diphosphate  (cytosol)
   Genes: unknown gene

35. 4 methyl 3 hydroxy hexanoyl ACP hydro lyase, EC 4.2.1.0
   4-methyl-3-hydroxy-hexanoyl-ACP ⇌ H2O + 4mthex2eACP  (cytosol)
   Genes: Psychrobacter_cryohalolentis_S28_bc23__testmultiplegenomes.RAST.CDS.1843

36. 4 methyl trans hex 2 enoyl ACP NAD plus oxidoreductase A specific, EC 1.3.1.0
   H+ + NADH + 4mthex2eACP → NAD+ + 4mhexACP  (cytosol)
   Genes: Psychrobacter_cryohalolentis_S28_bc23__testmultiplegenomes.RAST.CDS.1543

37. 10 methyl 3 hydroxy dodecanoyl ACP hydro lyase, EC 4.2.1.0
   10m3hddcaACP ⇌ H2O + 10mtddec2eACP  (cytosol)
   Genes: Psychrobacter_cryohalolentis_S28_bc23__testmultiplegenomes.RAST.CDS.1843

38. 10 methyl trans dodec 2 enoyl ACP NAD plus oxidoreductase A specific, EC 1.3.1.0
   H+ + NADH + 10mtddec2eACP → NAD+ + 10mddcaACP  (cytosol)
   Genes: Psychrobacter_cryohalolentis_S28_bc23__testmultiplegenomes.RAST.CDS.1543

39. 14 methyl 3 hydroxy hexa decanoyl ACP hydro lyase, EC 4.2.1.0
   14m3hpalmACP ⇌ H2O + 14mtpalm2eACP  (cytosol)
   Genes: Psychrobacter_cryohalolentis_S28_bc23__testmultiplegenomes.RAST.CDS.1843

40. 14 methyl trans hexa dec 2 enoyl ACP NAD plus oxidoreductase A specific, EC 1.3.1.0
   H+ + NADH + 14mtpalm2eACP → NAD+ + 14mpalmACP  (cytosol)
   Genes: Psychrobacter_cryohalolentis_S28_bc23__testmultiplegenomes.RAST.CDS.1543

41. 5 methyl 3 hydroxy hexanoyl ACP hydro lyase, EC 4.2.1.0
   5m3hhexACP ⇌ H2O + 5mthex2eACP  (cytosol)
   Genes: Psychrobacter_cryohalolentis_S28_bc23__testmultiplegenomes.RAST.CDS.1843

42. 5 methyl trans hex 2 enoyl ACP NAD plus oxidoreductase A specific, EC 1.3.1.0
   H+ + NADH + 5mthex2eACP → NAD+ + 5mhexACP  (cytosol)
   Genes: Psychrobacter_cryohalolentis_S28_bc23__testmultiplegenomes.RAST.CDS.1543

43. 7 methyl 3 hydroxy octanoyl ACP hydro lyase, EC 4.2.1.0
   7m3hocACP ⇌ H2O + 7mtoct2eACP  (cytosol)
   Genes: Psychrobacter_cryohalolentis_S28_bc23__testmultiplegenomes.RAST.CDS.1843

44. 7 methyl trans oct 2 enoyl ACP NAD plus oxidoreductase A specific, EC 1.3.1.0
   H+ + NADH + 7mtoct2eACP → NAD+ + 7mocACP  (cytosol)
   Genes: Psychrobacter_cryohalolentis_S28_bc23__testmultiplegenomes.RAST.CDS.1543

45. 11 methyl 3 hydroxy dodecanoyl ACP hydro lyase, EC 4.2.1.0
   11m3hddcaACP ⇌ H2O + 11mtddec2eACP  (cytosol)
   Genes: Psychrobacter_cryohalolentis_S28_bc23__testmultiplegenomes.RAST.CDS.1843

46. 11 methyl trans dodec 2 enoyl ACP NAD plus oxidoreductase A specific, EC 1.3.1.0
   H+ + NADH + 11mtddec2eACP → NAD+ + 11mddcaACP  (cytosol)
   Genes: Psychrobacter_cryohalolentis_S28_bc23__testmultiplegenomes.RAST.CDS.1543

47. 15 methyl 3 hydroxy hexa decanoyl ACP hydro lyase, EC 4.2.1.0
   15m3hpalmACP ⇌ H2O + 15mtpalm2eACP  (cytosol)
   Genes: Psychrobacter_cryohalolentis_S28_bc23__testmultiplegenomes.RAST.CDS.1843

48. 15 methyl trans hexa dec 2 enoyl ACP NAD plus oxidoreductase A specific, EC 1.3.1.0
   H+ + NADH + 15mtpalm2eACP → NAD+ + 15mpalmACP  (cytosol)
   Genes: Psychrobacter_cryohalolentis_S28_bc23__testmultiplegenomes.RAST.CDS.1543

49. 6 methyl trans oct 2 enoyl ACP NAD plus oxidoreductase A specific, EC 1.3.1.0
   H+ + NADH + 6mtoct2eACP → NAD+ + 6mocACP  (cytosol)
   Genes: Psychrobacter_cryohalolentis_S28_bc23__testmultiplegenomes.RAST.CDS.1543

50. 8 methyl trans dec 2 enoyl ACP NAD plus oxidoreductase A specific, EC 1.3.1.0
   H+ + NADH + 8mtdec2eACP → NAD+ + 8mdcaACP  (cytosol)
   Genes: Psychrobacter_cryohalolentis_S28_bc23__testmultiplegenomes.RAST.CDS.1543

51. 12 methyl trans tetra dec 2 enoyl ACP NAD plus oxidoreductase A specific, EC 1.3.1.0
   H+ + NADH + 12mtmrs2eACP → NAD+ + 12mmyrsACP  (cytosol)
   Genes: Psychrobacter_cryohalolentis_S28_bc23__testmultiplegenomes.RAST.CDS.1543

52. 9 methyl trans dec 2 enoyl ACP NAD plus oxidoreductase A specific, EC 1.3.1.0
   H+ + NADH + 9mtdec2eACP → NAD+ + 9mdcaACP  (cytosol)
   Genes: Psychrobacter_cryohalolentis_S28_bc23__testmultiplegenomes.RAST.CDS.1543

53. 13 methyl trans tetra dec 2 enoyl ACP NAD plus oxidoreductase A specific, EC 1.3.1.0
   H+ + NADH + 13mtmrs2eACP → NAD+ + 13mmyrsACP  (cytosol)
   Genes: Psychrobacter_cryohalolentis_S28_bc23__testmultiplegenomes.RAST.CDS.1543

54. 4 methyl trans pent 2 enoyl ACP NAD plus oxidoreductase A specific, EC 1.3.1.0
   H+ + NADH + 4mtpent2eACP → NAD+ + 4mpentACP  (cytosol)
   Genes: Psychrobacter_cryohalolentis_S28_bc23__testmultiplegenomes.RAST.CDS.1543

55. 6 methyl trans hept 2 enoyl ACP NAD plus oxidoreductase A specific, EC 1.3.1.0
   H+ + NADH + 6mthept2eACP → NAD+ + 6mheptACP  (cytosol)
   Genes: Psychrobacter_cryohalolentis_S28_bc23__testmultiplegenomes.RAST.CDS.1543

56. 8 methyl trans non 2 enoyl ACP NAD plus oxidoreductase A specific, EC 1.3.1.0
   H+ + NADH + 8mtnon2eACP → NAD+ + 8mnonACP  (cytosol)
   Genes: Psychrobacter_cryohalolentis_S28_bc23__testmultiplegenomes.RAST.CDS.1543

57. 10 methyl trans undec 2 enoyl ACP NAD plus oxidoreductase A specific, EC 1.3.1.0
   H+ + NADH + 10mtundec2eACP → NAD+ + 10mundecACP  (cytosol)
   Genes: Psychrobacter_cryohalolentis_S28_bc23__testmultiplegenomes.RAST.CDS.1543

58. 12 methyl trans tridec 2 enoyl ACP NAD plus oxidoreductase A specific, EC 1.3.1.0
   H+ + NADH + 12mttritec2eACP → NAD+ + 12mtridecACP  (cytosol)
   Genes: Psychrobacter_cryohalolentis_S28_bc23__testmultiplegenomes.RAST.CDS.1543

59. 14 methyl trans pentadec 2 enoyl ACP NAD plus oxidoreductase A specific, EC 1.3.1.0
   H+ + NADH + 14mtpentdec2eACP → NAD+ + 14mpentdecACP  (cytosol)
   Genes: Psychrobacter_cryohalolentis_S28_bc23__testmultiplegenomes.RAST.CDS.1543

60. Acyl carrier protein acetyltransferase
   CoA + Myristoyl-ACP (n-C14:0ACP) ⇌ Tetradecanoyl-CoA (n-C14:0CoA) + ACP  (cytosol)
   Genes: Psychrobacter_cryohalolentis_S28_bc23__testmultiplegenomes.RAST.CDS.579

61. stearyl ACP acyl carrier protein transferase, EC 2.3.1.3
   H+ + CoA + Octadecanoyl-ACP (n-C18:0ACP) ⇌ ACP + Stearoyl-CoA (n-C18:0CoA)  (cytosol)
   Genes: Psychrobacter_cryohalolentis_S28_bc23__testmultiplegenomes.RAST.CDS.579

62. acyl acyl carrier protein synthetase n C14 1, EC 6.2.1.20
   ATP + ACP + Tetradecenoate (n-C14:1) → 2 H+ + Diphosphate + AMP + Cis-tetradec-7-enoyl-[acyl-carrier protein] (n-C14:1)  (cytosol)
   Genes: Psychrobacter_cryohalolentis_S28_bc23__testmultiplegenomes.RAST.CDS.581

63. glycerol 3 phosphate acyltransferase C14 1, EC 2.3.1.15
   2 H+ + Glycerol 3-phosphate + Cis-tetradec-7-enoyl-[acyl-carrier protein] (n-C14:1) → ACP + 1-tetradec-7-enoyl-sn-glycerol 3-phosphate  (cytosol)
   Genes: Psychrobacter_cryohalolentis_S28_bc23__testmultiplegenomes.RAST.CDS.149 or Psychrobacter_cryohalolentis_S28_bc23__testmultiplegenomes.RAST.CDS.581

64. Lysophospholipase L1 2 acylglycerophosphotidate n C14 1 periplasm, EC 3.1.1.5
   H2O + 1-tetradec-7-enoyl-sn-glycerol 3-phosphate → 2 H+ + Glycerol 3-phosphate + Tetradecenoate (n-C14:1)  (cytosol)
   Genes: Psychrobacter_cryohalolentis_S28_bc23__testmultiplegenomes.RAST.CDS.794

65. glycerol 3 phosphate acyltransferase C12 0, EC 2.3.1.15
   Glycerol 3-phosphate + Dodecanoyl-ACP (n-C12:0ACP) → ACP + 1-dodecanoyl-sn-glycerol 3-phosphate  (cytosol)
   Genes: Psychrobacter_cryohalolentis_S28_bc23__testmultiplegenomes.RAST.CDS.149 or Psychrobacter_cryohalolentis_S28_bc23__testmultiplegenomes.RAST.CDS.581

66. Lysophospholipase L1 2 acylglycerophosphotidate n C12 0 periplasm, EC 3.1.1.5
   H2O + 1-dodecanoyl-sn-glycerol 3-phosphate ⇌ H+ + Glycerol 3-phosphate + Dodecanoate (n-C12:0)  (cytosol)
   Genes: Psychrobacter_cryohalolentis_S28_bc23__testmultiplegenomes.RAST.CDS.794

67. laurate acyl carrier protein ligase, EC 6.2.1.20
   ATP + ACP + Dodecanoate (n-C12:0) → H+ + Diphosphate + AMP + Dodecanoyl-ACP (n-C12:0ACP)  (cytosol)
   Genes: Psychrobacter_cryohalolentis_S28_bc23__testmultiplegenomes.RAST.CDS.581

68. Lysophospholipase L1 2 acylglycerophosphoethanolamine n C12 0 periplasm, EC 3.1.1.5
   H2O + 1-Acyl-sn-glycero-3-phosphoethanolamine (n-C12:0) ⇌ H+ + Sn-Glycero-3-phosphoethanolamine + Dodecanoate (n-C12:0)  (cytosol)
   Genes: Psychrobacter_cryohalolentis_S28_bc23__testmultiplegenomes.RAST.CDS.794

69. Lysophospholipase L1 2 acylglycerophosphoglycerol n C12 0 periplasm, EC 3.1.1.5
   H2O + 1-Acyl-sn-glycero-3-phosphoglycerol (n-C12:0) ⇌ H+ + Dodecanoate (n-C12:0) + Glycerophosphoglycerol  (cytosol)
   Genes: Psychrobacter_cryohalolentis_S28_bc23__testmultiplegenomes.RAST.CDS.794

70. Lysophospholipase L2 2 acylglycerophosphotidate n C12 0, EC 3.1.1.5
   H2O + 2-dodecanoyl-sn-glycerol 3-phosphate ⇌ 2 H+ + Glycerol 3-phosphate + Dodecanoate (n-C12:0)  (cytosol)
   Genes: Psychrobacter_cryohalolentis_S28_bc23__testmultiplegenomes.RAST.CDS.794

71. Lysophospholipase L2 2 acylglycerophosphoethanolamine n C12 0, EC 3.1.1.5
   H2O + 2-Acyl-sn-glycero-3-phosphoethanolamine (n-C12:0) ⇌ H+ + Sn-Glycero-3-phosphoethanolamine + Dodecanoate (n-C12:0)  (cytosol)
   Genes: Psychrobacter_cryohalolentis_S28_bc23__testmultiplegenomes.RAST.CDS.794

72. Lysophospholipase L2 2 acylglycerophosphoglycerol n C12 0, EC 3.1.1.5
   H2O + 2-Acyl-sn-glycero-3-phosphoglycerol (n-C12:0) ⇌ H+ + Dodecanoate (n-C12:0) + Glycerophosphoglycerol  (cytosol)
   Genes: Psychrobacter_cryohalolentis_S28_bc23__testmultiplegenomes.RAST.CDS.794

73. Glycerophosphodiester phosphodiesterase, EC 3.1.4.46
   H2O + Glycerophosphoglycerol → H+ + Glycerol 3-phosphate + Glycerol  (cytosol)
   Genes: Psychrobacter_cryohalolentis_S28_bc23__testmultiplegenomes.RAST.CDS.1115 or Psychrobacter_cryohalolentis_S28_bc23__testmultiplegenomes.RAST.CDS.1769

74. glycerol 3 phosphate acyltransferase C14 0, EC 2.3.1.15
   Glycerol 3-phosphate + Myristoyl-ACP (n-C14:0ACP) → ACP + 1-tetradecanoyl-sn-glycerol 3-phosphate  (cytosol)
   Genes: Psychrobacter_cryohalolentis_S28_bc23__testmultiplegenomes.RAST.CDS.149

75. 1 tetradecanoyl sn glycerol 3 phosphate O acyltransferase n C14 0, EC 2.3.1.51
   H+ + Myristoyl-ACP (n-C14:0ACP) + 1-tetradecanoyl-sn-glycerol 3-phosphate → ACP + 1,2-ditetradecanoyl-sn-glycerol 3-phosphate  (cytosol)
   Genes: Psychrobacter_cryohalolentis_S28_bc23__testmultiplegenomes.RAST.CDS.432

76. acyl acyl carrier protein synthetase n C16 1, EC 6.2.1.20
   ATP + ACP + Hexadecenoate (n-C16:1) → 2 H+ + Diphosphate + AMP + Cis-hexadec-9-enoyl-[acyl-carrier protein] (n-C16:1)  (cytosol)
   Genes: Psychrobacter_cryohalolentis_S28_bc23__testmultiplegenomes.RAST.CDS.581

77. glycerol 3 phosphate acyltransferase C16 1, EC 2.3.1.15
   2 H+ + Glycerol 3-phosphate + Cis-hexadec-9-enoyl-[acyl-carrier protein] (n-C16:1) → ACP + 1-hexadec-9-enoyl-sn-glycerol 3-phosphate  (cytosol)
   Genes: Psychrobacter_cryohalolentis_S28_bc23__testmultiplegenomes.RAST.CDS.149

78. Lysophospholipase L1 2 acylglycerophosphotidate n C16 1 periplasm, EC 3.1.1.5
   H2O + 1-hexadec-9-enoyl-sn-glycerol 3-phosphate ⇌ 2 H+ + Glycerol 3-phosphate + Hexadecenoate (n-C16:1)  (cytosol)
   Genes: Psychrobacter_cryohalolentis_S28_bc23__testmultiplegenomes.RAST.CDS.794

79. glycerol 3 phosphate acyltransferase C16 0, EC 2.3.1.15
   2 H+ + Glycerol 3-phosphate + Palmitoyl-ACP (n-C16:0ACP) → ACP + 1-hexadecanoyl-sn-glycerol 3-phosphate  (cytosol)
   Genes: Psychrobacter_cryohalolentis_S28_bc23__testmultiplegenomes.RAST.CDS.149 or Psychrobacter_cryohalolentis_S28_bc23__testmultiplegenomes.RAST.CDS.581

80. Lysophospholipase L1 2 acylglycerophosphotidate n C16 0 periplasm, EC 3.1.1.5
   H2O + 1-hexadecanoyl-sn-glycerol 3-phosphate ⇌ 2 H+ + Glycerol 3-phosphate + Hexadecanoate (n-C16:0)  (cytosol)
   Genes: Psychrobacter_cryohalolentis_S28_bc23__testmultiplegenomes.RAST.CDS.794

81. glycerol 3 phosphate acyltransferase C18 0, EC 2.3.1.15
   H+ + Glycerol 3-phosphate + Octadecanoyl-ACP (n-C18:0ACP) → ACP + 1-octadecanoyl-sn-glycerol 3-phosphate  (cytosol)
   Genes: Psychrobacter_cryohalolentis_S28_bc23__testmultiplegenomes.RAST.CDS.149

82. Lysophospholipase L1 2 acylglycerophosphotidate n C18 0 periplasm, EC 3.1.1.5
   H2O + 1-octadecanoyl-sn-glycerol 3-phosphate ⇌ H+ + Glycerol 3-phosphate + Octadecanoate (n-C18:0)  (cytosol)
   Genes: Psychrobacter_cryohalolentis_S28_bc23__testmultiplegenomes.RAST.CDS.794

83. glycerol 3 phosphate acyltransferase C18 1, EC 2.3.1.15
   2 H+ + Glycerol 3-phosphate + Cis-octadec-11-enoyl-[acyl-carrier protein] (n-C18:1) → ACP + 1-octadec-11-enoyl-sn-glycerol 3-phosphate  (cytosol)
   Genes: Psychrobacter_cryohalolentis_S28_bc23__testmultiplegenomes.RAST.CDS.149

84. 1 octadec 7 enoyl sn glycerol 3 phosphate O acyltransferase n C18 1, EC 2.3.1.51
   H+ + 1-octadec-11-enoyl-sn-glycerol 3-phosphate + Cis-octadec-11-enoyl-[acyl-carrier protein] (n-C18:1) → ACP + 1,2-dioctadec-11-enoyl-sn-glycerol 3-phosphate  (cytosol)
   Genes: Psychrobacter_cryohalolentis_S28_bc23__testmultiplegenomes.RAST.CDS.432

85. diacylglycerol kinase n C18 1, EC 2.7.1.107
   ATP + 1,2-Diacyl-sn-glycerol (dioctadec-11-enoyl, n-C18:1) ⇌ ADP + 1,2-dioctadec-11-enoyl-sn-glycerol 3-phosphate  (cytosol)
   Genes: Psychrobacter_cryohalolentis_S28_bc23__testmultiplegenomes.RAST.CDS.1363

86. CDP diacylglycerol synthetase n C18 1, EC 2.7.7.41
   CTP + 1,2-dioctadec-11-enoyl-sn-glycerol 3-phosphate → H+ + Diphosphate + CDP-1,2-dioctadec-11-enoylglycerol  (cytosol)
   Genes: Psychrobacter_cryohalolentis_S28_bc23__testmultiplegenomes.RAST.CDS.1848

87. Phosphatidylglycerol synthase n C18 1, EC 2.7.8.5
   Glycerol 3-phosphate + CDP-1,2-dioctadec-11-enoylglycerol ⇌ CMP + Phosphatidylglycerophosphate (dioctadec-11-enoyl, n-C18:1)  (cytosol)
   Genes: Psychrobacter_cryohalolentis_S28_bc23__testmultiplegenomes.RAST.CDS.226

88. phosphatidylglycerol phosphate phosphatase periplasm n C18 1, EC 3.1.3.27
   H2O + Phosphatidylglycerophosphate (dioctadec-11-enoyl, n-C18:1) → H+ + Phosphate + Phosphatidylglycerol (dioctadec-11-enoyl, n-C18:1)  (cytosol)
   Genes: Psychrobacter_cryohalolentis_S28_bc23__testmultiplegenomes.RAST.CDS.2565

89. Phosphatidylserine syntase n C18 1, EC 2.7.8.8
   L-Serine + CDP-1,2-dioctadec-11-enoylglycerol → 2 H+ + CMP + Phosphatidylserine (dioctadec-11-enoyl, n-C18:1)  (cytosol)
   Genes: Psychrobacter_cryohalolentis_S28_bc23__testmultiplegenomes.RAST.CDS.617

90. Phosphatidylserine decarboxylase n C18 1, EC 4.1.1.65
   2 H+ + Phosphatidylserine (dioctadec-11-enoyl, n-C18:1) → CO2 + Phosphatidylethanolamine (dioctadec-11-enoyl, n-C18:1)  (cytosol)
   Genes: Psychrobacter_cryohalolentis_S28_bc23__testmultiplegenomes.RAST.CDS.2394

91. Lysophospholipase L1 2 acylglycerophosphotidate n C18 1 periplasm, EC 3.1.1.5
   H2O + 1-octadec-11-enoyl-sn-glycerol 3-phosphate ⇌ 2 H+ + Glycerol 3-phosphate + Octadecenoate (n-C18:1)  (cytosol)
   Genes: Psychrobacter_cryohalolentis_S28_bc23__testmultiplegenomes.RAST.CDS.794

92. glycerol 3 phosphate dehydrogenase menaquinone 8, EC 1.1.99.5
   Glycerol 3-phosphate + Menaquinone 8 → Dihydroxyacetone phosphate + Menaquinol 8  (cytosol)
   Genes: Psychrobacter_cryohalolentis_S28_bc23__testmultiplegenomes.RAST.CDS.14

93. Glycerone phosphate phosphohydrolase, EC 3.1.3.1, 3.1.3.2
   H2O + Dihydroxyacetone phosphate → Phosphate + Dihydroxyacetone  (cytosol)
   Genes: Psychrobacter_cryohalolentis_S28_bc23__testmultiplegenomes.RAST.CDS.2619

94. fumarate reductase, EC 1.3.99.1
   Fumarate + Menaquinol 8 ⇌ Succinate + Menaquinone 8  (cytosol)
   Genes: Psychrobacter_cryohalolentis_S28_bc23__testmultiplegenomes.RAST.CDS.112 and Psychrobacter_cryohalolentis_S28_bc23__testmultiplegenomes.RAST.CDS.111

95. dihydroorotic acid menaquinone 8, EC 1.3.3.1
   dhor_S + Menaquinone 8 → Orotate + Menaquinol 8  (cytosol)
   Genes: Psychrobacter_cryohalolentis_S28_bc23__testmultiplegenomes.RAST.CDS.1217

96. Glycolate oxidase
   Glycolate + Menaquinone 8 → Glyoxylate + Menaquinol 8  (cytosol)
   Genes: Psychrobacter_cryohalolentis_S28_bc23__testmultiplegenomes.RAST.CDS.2043 and Psychrobacter_cryohalolentis_S28_bc23__testmultiplegenomes.RAST.CDS.2042 and Psychrobacter_cryohalolentis_S28_bc23__testmultiplegenomes.RAST.CDS.2044

97. aldehyde dehydrogenase glyoxylate NAD
   H2O + NAD+ + Glyoxylate ⇌ 2 H+ + NADH + Oxalate  (cytosol)
   Genes: Psychrobacter_cryohalolentis_S28_bc23__testmultiplegenomes.RAST.CDS.1991 or Psychrobacter_cryohalolentis_S28_bc23__testmultiplegenomes.RAST.CDS.1200 or Psychrobacter_cryohalolentis_S28_bc23__testmultiplegenomes.RAST.CDS.1130

98. RXN 13329c
   Ammonium + Glyoxylate → H2O + imogly  (cytosol)
   Genes: unknown gene

99. L Lactate dehydrogenase menaquinone, EC 1.1.2.3
   L-Lactate + Menaquinone 8 → Pyruvate + Menaquinol 8  (cytosol)
   Genes: Psychrobacter_cryohalolentis_S28_bc23__testmultiplegenomes.RAST.CDS.2046

100. fumarate reductase, EC 1.3.99.1
   Fumarate + 2-Demethylmenaquinol 8 ⇌ Succinate + 2-Demethylmenaquinone 8  (cytosol)
   Genes: Psychrobacter_cryohalolentis_S28_bc23__testmultiplegenomes.RAST.CDS.111 and Psychrobacter_cryohalolentis_S28_bc23__testmultiplegenomes.RAST.CDS.112

101. Glycolate oxidase
   Glycolate + 2-Demethylmenaquinone 8 → Glyoxylate + 2-Demethylmenaquinol 8  (cytosol)
   Genes: Psychrobacter_cryohalolentis_S28_bc23__testmultiplegenomes.RAST.CDS.2044 and Psychrobacter_cryohalolentis_S28_bc23__testmultiplegenomes.RAST.CDS.2042 and Psychrobacter_cryohalolentis_S28_bc23__testmultiplegenomes.RAST.CDS.2043

102. S adenosylmethione 2 demethylmenaquinone methyltransferase
   S-Adenosyl-L-methionine + 2-Demethylmenaquinone 8 → H+ + S-Adenosyl-L-homocysteine + Menaquinone 8  (cytosol)
   Genes: unknown gene

103. Glycerophosphodiester phosphodiesterase Glycerophosphoserine, EC 3.1.4.46
   H2O + Glycerophosphoserine ⇌ H+ + L-Serine + Glycerol 3-phosphate  (cytosol)
   Genes: Psychrobacter_cryohalolentis_S28_bc23__testmultiplegenomes.RAST.CDS.1115 or Psychrobacter_cryohalolentis_S28_bc23__testmultiplegenomes.RAST.CDS.1769

104. Lysophospholipase L1 2 acylglycerophosphotidate n C14 0 periplasm, EC 3.1.1.5
   H2O + 1-tetradecanoyl-sn-glycerol 3-phosphate ⇌ H+ + Glycerol 3-phosphate + Tetradecanoate (n-C14:0)  (cytosol)
   Genes: Psychrobacter_cryohalolentis_S28_bc23__testmultiplegenomes.RAST.CDS.794

105. Lysophospholipase L2 2 acylglycerophosphotidate n C14 0, EC 3.1.1.5
   H2O + 2-tetradecanoyl-sn-glycerol 3-phosphate ⇌ 2 H+ + Glycerol 3-phosphate + Tetradecanoate (n-C14:0)  (cytosol)
   Genes: Psychrobacter_cryohalolentis_S28_bc23__testmultiplegenomes.RAST.CDS.794